Biosynthesis of cofactors - Nocardiopsis gilva (part 2 of 2)
KEGG pathway ngv01240
Organism: Nocardiopsis gilva (Prokaryotes > Bacteria > Actinomycetota > Nocardiopsis)
Derived from the reference map by orthology, which does not show that the pathway is active here.

[Riboflavin biosynthesis, plants and bacteria, GTP => riboflavin/FMN/FAD (module M00125, partly present)]
3. 5-Amino-6-(5'-phosphoribosylamino)uracil => 5-Amino-6-(5'-phospho-D-ribitylamino)uracil. Reaction R03458. No gene is listed for this step.
4. 5-Amino-6-(5'-phospho-D-ribitylamino)uracil => 5-Amino-6-(1-D-ribitylamino)uracil. Reaction R07280. No gene is listed for this step.
5. New starting compound: D-Ribulose 5-phosphate => L-3,4-Dihydroxybutan-2-one 4-phosphate. D-Ribulose 5-phosphate <=> L-3,4-Dihydroxybutan-2-one 4-phosphate + Formate (R07281, EC 4.1.99.12). Catalysed by 3,4-dihydroxy 2-butanone 4-phosphate synthase / GTP cyclohydrolase II: CDO52_03855, CDO52_11920.
6. 5-Amino-6-(1-D-ribitylamino)uracil + L-3,4-Dihydroxybutan-2-one 4-phosphate => 6,7-Dimethyl-8-(D-ribityl)lumazine. 5-Amino-6-(1-D-ribitylamino)uracil + L-3,4-Dihydroxybutan-2-one 4-phosphate <=> 6,7-Dimethyl-8-(D-ribityl)lumazine + 2 H2O + Orthophosphate (R04457, EC 2.5.1.78). Catalysed by 6,7-dimethyl-8-ribityllumazine synthase: CDO52_11925.
7. 6,7-Dimethyl-8-(D-ribityl)lumazine => Riboflavin. 2 6,7-Dimethyl-8-(D-ribityl)lumazine <=> Riboflavin + 5-Amino-6-(1-D-ribitylamino)uracil (R00066, EC 2.5.1.9). Catalysed by riboflavin synthase: CDO52_11910.
8. Riboflavin => FMN. ATP + Riboflavin <=> ADP + FMN (R00549, EC 2.7.1.26). Catalysed by riboflavin kinase / FMN adenylyltransferase: ribF (CDO52_09680).
9. FMN => FAD. ATP + FMN <=> Diphosphate + FAD (R00161, EC 2.7.7.2). Catalysed by riboflavin kinase / FMN adenylyltransferase: ribF.

[Menaquinone biosynthesis, chorismate (+ polyprenyl-PP) => menaquinol (module M00116, partly present)]
1. Chorismate <=> Isochorismate (R01717, EC 5.4.4.2). Catalysed by menaquinone-specific isochorismate synthase: CDO52_14155.
2. Isochorismate => 2-Succinyl-5-enolpyruvyl-6-hydroxy-3-cyclohexene-1-carboxylate. Isochorismate + 2-Oxoglutarate <=> 2-Succinyl-5-enolpyruvyl-6-hydroxy-3-cyclohexene-1-carboxylate + CO2 (R08165, EC 2.2.1.9). Catalysed by 2-succinyl-5-enolpyruvyl-6-hydroxy-3-cyclohexene-1-carboxylate synthase: CDO52_14145.
3. 2-Succinyl-5-enolpyruvyl-6-hydroxy-3-cyclohexene-1-carboxylate => (1R,6R)-6-Hydroxy-2-succinylcyclohexa-2,4-diene-1-carboxylate. Reaction R08166. No gene is listed for this step.
4. (1R,6R)-6-Hydroxy-2-succinylcyclohexa-2,4-diene-1-carboxylate => 2-Succinylbenzoate. 2-Succinylbenzoate + H2O <=> (1R,6R)-6-Hydroxy-2-succinylcyclohexa-2,4-diene-1-carboxylate (R04031, EC 4.2.1.113). Catalysed by o-succinylbenzoate synthase: CDO52_10965, CDO52_14140.
5. 2-Succinylbenzoate => 2-Succinylbenzoyl-CoA. Reaction R04030. No gene is listed for this step.
6. 2-Succinylbenzoyl-CoA => 1,4-Dihydroxy-2-naphthoyl-CoA. 2-Succinylbenzoyl-CoA <=> 1,4-Dihydroxy-2-naphthoyl-CoA + H2O (R07263, EC 4.1.3.36). Catalysed by naphthoate synthase: CDO52_14135.
7. 1,4-Dihydroxy-2-naphthoyl-CoA => 1,4-Dihydroxy-2-naphthoate. Reaction R07262. No gene is listed for this step.
8. 1,4-Dihydroxy-2-naphthoate + all-trans-Polyprenyl diphosphate => Demethylmenaquinol. all-trans-Polyprenyl diphosphate + 1,4-Dihydroxy-2-naphthoate <=> Demethylmenaquinol + Diphosphate + CO2 (R10757, EC 2.5.1.74). Catalysed by 1,4-dihydroxy-2-naphthoate polyprenyltransferase: CDO52_20715.
9. Demethylmenaquinol => Menaquinol. Demethylmenaquinol + S-Adenosyl-L-methionine <=> Menaquinol + S-Adenosyl-L-homocysteine (R09736, EC 2.1.1.163). Catalysed by demethylmenaquinone methyltransferase / 2-methoxy-6-polyprenyl-1,4-benzoquinol methylase: CDO52_25565.

[Cobalamin biosynthesis, aerobic, uroporphyrinogen III => precorrin 2 => cobyrinate a,c-diamide (module M00925, partly present)]
1. Uroporphyrinogen III => Precorrin 2. Reaction R03194 (cobA, CDO52_04570), as in step 6 of module M00846.
2. Precorrin 2 => Precorrin 3A. S-Adenosyl-L-methionine + Precorrin 2 <=> S-Adenosyl-L-homocysteine + Precorrin 3A + H+ (R03948, EC 2.1.1.130). Catalysed by precorrin-2/cobalt-factor-2 C20-methyltransferase: cobI.
3. Precorrin 3A => Precorrin 3B. Reaction R05217. No gene is listed for this step.
4. Precorrin 3B => Precorrin 4. Reaction R05180. No gene is listed for this step.
5. Precorrin 4 => Precorrin 5. S-Adenosyl-L-methionine + Precorrin 4 <=> S-Adenosyl-L-homocysteine + Precorrin 5 (R05181, EC 2.1.1.133). Catalysed by precorrin-4/cobalt-precorrin-4 C11-methyltransferase: cobM.
6. Precorrin 5 => Precorrin 6X. Reaction R05219. No gene is listed for this step.
7. Precorrin 6X => Precorrin 6Y. Reaction R05150. No gene is listed for this step.
8. Precorrin 6Y => Precorrin 8X. 2 S-Adenosyl-L-methionine + Precorrin 6Y <=> 2 S-Adenosyl-L-homocysteine + Precorrin 8X + CO2 (R05149, EC 2.1.1.132). Catalysed by precorrin-6B C5,15-methyltransferase / cobalt-precorrin-6B C5,C15-methyltransferase: CDO52_20560.
9. Precorrin 8X <=> Hydrogenobyrinate (R05177, EC 5.4.99.61). Catalysed by precorrin-8X/cobalt-precorrin-8 methylmutase: CDO52_20525.
10. Hydrogenobyrinate => Hydrogenobyrinate a,c diamide. Hydrogenobyrinate + 2 L-Glutamine + 2 ATP + 2 H2O <=> Hydrogenobyrinate a,c diamide + 2 Orthophosphate + 2 L-Glutamate + 2 ADP (R05224, EC 6.3.5.9). Catalysed by cobyrinic acid a,c-diamide synthase: CDO52_09820.
11. Hydrogenobyrinate a,c diamide => Cob(II)yrinate a,c diamide. Reaction R05227. No gene is listed for this step.

[NAD biosynthesis, aspartate => quinolinate => NAD (module M00115, partly present)]
1. L-Aspartate => Iminoaspartate. L-Aspartate + Oxygen <=> Iminoaspartate + Hydrogen peroxide (R00481, EC 1.4.3.16). Catalysed by L-aspartate oxidase: CDO52_25720.
2. Iminoaspartate => Quinolinate. Quinolinate + 2 H2O + Orthophosphate <=> Iminoaspartate + Glycerone phosphate (R04292, EC 2.5.1.72). Catalysed by quinolinate synthase: CDO52_22755.
3. Quinolinate => Nicotinate D-ribonucleotide. Reaction R03348. No gene is listed for this step.
4. Nicotinate D-ribonucleotide => Deamino-NAD+. ATP + Nicotinate D-ribonucleotide <=> Diphosphate + Deamino-NAD+ (R03005, EC 2.7.7.18). Catalysed by nicotinate-nucleotide adenylyltransferase: CDO52_10045.
5. Deamino-NAD+ => NAD+. ATP + Deamino-NAD+ + Ammonia <=> AMP + Diphosphate + NAD+ (R00189, EC 6.3.1.5). Catalysed by NAD+ synthase: CDO52_00545. Alternatively: ATP + Deamino-NAD+ + L-Glutamine + H2O <=> AMP + Diphosphate + NAD+ + L-Glutamate (R00257, EC 6.3.5.1). Catalysed by NAD+ synthase (glutamine-hydrolysing): CDO52_11235.

[NAD biosynthesis, tryptophan => quinolinate => NAD (module M00912, partly present)]
1. L-Tryptophan => L-Formylkynurenine. L-Tryptophan + Oxygen <=> L-Formylkynurenine (R00678, EC 1.13.11.11). Catalysed by tryptophan 2,3-dioxygenase: CDO52_19570.
2. L-Formylkynurenine => L-Kynurenine. Reaction R01959. No gene is listed for this step.
3. L-Kynurenine => 3-Hydroxy-L-kynurenine. Reaction R01960. No gene is listed for this step.
4. 3-Hydroxy-L-kynurenine => 3-Hydroxyanthranilate. 3-Hydroxy-L-kynurenine + H2O <=> 3-Hydroxyanthranilate + L-Alanine (R02668, EC 3.7.1.3). Catalysed by kynureninase: kynU (CDO52_19565).
5. 3-Hydroxyanthranilate => 2-Amino-3-carboxymuconate semialdehyde. Reaction R02665. No gene is listed for this step.
6. 2-Amino-3-carboxymuconate semialdehyde => Quinolinate. Quinolinate + H2O <=> 2-Amino-3-carboxymuconate semialdehyde (R04293). Non-enzymatic.
7. Quinolinate => Nicotinate D-ribonucleotide. Reaction R03348. No gene is listed for this step.
8. Nicotinate D-ribonucleotide => Deamino-NAD+. Reaction R03005 (CDO52_10045), as in step 4 of module M00115.
9. Deamino-NAD+ => NAD+. Reaction R00189 (CDO52_00545), as in step 5 of module M00115. Alternatively: Reaction R00257 (CDO52_11235), as in step 5 of module M00115.

[Molybdenum cofactor biosynthesis, GTP => molybdenum cofactor (module M00880, partly present)]
1. GTP => (8S)-3',8-Cyclo-7,8-dihydroguanosine 5'-triphosphate. GTP + S-Adenosyl-L-methionine + Reduced acceptor <=> (8S)-3',8-Cyclo-7,8-dihydroguanosine 5'-triphosphate + 5'-Deoxyadenosine + L-Methionine + Acceptor (R09394, EC 4.1.99.22). Catalysed by GTP 3',8-cyclase: CDO52_13370.
2. (8S)-3',8-Cyclo-7,8-dihydroguanosine 5'-triphosphate => Precursor Z. (8S)-3',8-Cyclo-7,8-dihydroguanosine 5'-triphosphate + H2O <=> Precursor Z + Diphosphate (R11372, EC 4.6.1.17). Catalysed by cyclic pyranopterin monophosphate synthase: moaC (CDO52_06240).
3. Precursor Z => Molybdopterin. Precursor Z + 2 Thiocarboxy-[sulfur-carrier protein] <=> Molybdopterin + 2 Sulfur-carrier protein (R09395, EC 2.8.1.12). Catalysed by molybdopterin synthase catalytic subunit: CDO52_07935.
4. Molybdopterin => Adenylated molybdopterin. Reaction R09726. No gene is listed for this step.
5. Adenylated molybdopterin => Molybdoenzyme molybdenum cofactor. Adenylated molybdopterin + Molybdate <=> Molybdoenzyme molybdenum cofactor + AMP + H2O (R09735, EC 2.10.1.1). Catalysed by molybdopterin molybdotransferase: CDO52_06235, CDO52_10615.

[Biotin biosynthesis, pimeloyl-ACP/CoA => biotin (module M00123, partly present)]
1. Pimeloyl-[acyl-carrier protein] => 8-Amino-7-oxononanoate. Reaction R10124. No gene is listed for this step.
2. New starting compound: Pimeloyl-CoA => 8-Amino-7-oxononanoate. Reaction R03210. No gene is listed for this step.
3. 8-Amino-7-oxononanoate => 7,8-Diaminononanoate. S-Adenosyl-L-methionine + 8-Amino-7-oxononanoate <=> S-Adenosyl-4-methylthio-2-oxobutanoate + 7,8-Diaminononanoate (R03231, EC 2.6.1.62). Catalysed by adenosylmethionine---8-amino-7-oxononanoate aminotransferase: CDO52_21235.
4. 7,8-Diaminononanoate => Dethiobiotin. ATP + 7,8-Diaminononanoate + CO2 <=> ADP + Orthophosphate + Dethiobiotin (R03182, EC 6.3.3.3). Catalysed by dethiobiotin synthetase: CDO52_21230.
5. Dethiobiotin => Biotin. Dethiobiotin + Sulfur donor + 2 S-Adenosyl-L-methionine + 2 e- + 2 H+ <=> Biotin + 2 L-Methionine + 2 5'-Deoxyadenosine (R01078, EC 2.8.1.6). Catalysed by biotin synthase: CDO52_15385.

[Further reactions]
Malonyl-[acp] methyl ester => 3-Ketoglutaryl-[acp] methyl ester. Malonyl-[acp] methyl ester + Malonyl-[acyl-carrier protein] <=> 3-Ketoglutaryl-[acp] methyl ester + CO2 + Acyl-carrier protein (R10115, EC 2.3.1.179). Catalysed by 3-oxoacyl-[acyl-carrier-protein] synthase II: fabF (CDO52_18600).
3-Ketoglutaryl-[acp] methyl ester => 3-Hydroxyglutaryl-[acp] methyl ester. 3-Ketoglutaryl-[acp] methyl ester + NADPH + H+ <=> 3-Hydroxyglutaryl-[acp] methyl ester + NADP+ (R10116, EC 1.1.1.100). Catalysed by 3-oxoacyl-[acyl-carrier protein] reductase: CDO52_10795, CDO52_15190, fabG (CDO52_17465).
Glutaryl-[acp] methyl ester => 3-Ketopimeloyl-[acp] methyl ester. Glutaryl-[acp] methyl ester + Malonyl-[acyl-carrier protein] <=> 3-Ketopimeloyl-[acp] methyl ester + CO2 + Acyl-carrier protein (R10119, EC 2.3.1.179). Catalysed by 3-oxoacyl-[acyl-carrier-protein] synthase II: fabF.
3-Ketopimeloyl-[acp] methyl ester => 3-Hydroxypimeloyl-[acp] methyl ester. 3-Ketopimeloyl-[acp] methyl ester + NADPH + H+ <=> 3-Hydroxypimeloyl-[acp] methyl ester + NADP+ (R10120, EC 1.1.1.100). Catalysed by 3-oxoacyl-[acyl-carrier protein] reductase: CDO52_10795, CDO52_15190, fabG.
2-Methoxy-6-all-trans-polyprenyl-1,4-benzoquinol => 5-Methoxy-2-methyl-3-(all-trans-polyprenyl)benzene-1,4-diol. S-Adenosyl-L-methionine + 2-Methoxy-6-all-trans-polyprenyl-1,4-benzoquinol <=> S-Adenosyl-L-homocysteine + 5-Methoxy-2-methyl-3-(all-trans-polyprenyl)benzene-1,4-diol (R09737, EC 2.1.1.201). Catalysed by demethylmenaquinone methyltransferase / 2-methoxy-6-polyprenyl-1,4-benzoquinol methylase: CDO52_25565.
D-Fructose 6-phosphate => D-Mannose 6-phosphate. D-Mannose 6-phosphate <=> D-Fructose 6-phosphate (R00772, EC 5.3.1.8). Catalysed by mannose-6-phosphate isomerase: manA (CDO52_10705).
7,8-Dihydroneopterin => 6-(Hydroxymethyl)-7,8-dihydropterin. 7,8-Dihydroneopterin <=> Glycolaldehyde + 6-(Hydroxymethyl)-7,8-dihydropterin (R03504, EC 4.1.2.25). Catalysed by 7,8-dihydroneopterin aldolase/epimerase/oxygenase: folB (CDO52_25765).
6-(Hydroxymethyl)-7,8-dihydropterin => Dihydropteroate. 6-(Hydroxymethyl)-7,8-dihydropterin + 4-Aminobenzoate <=> Dihydropteroate + H2O (R03066, EC 2.5.1.15). Catalysed by dihydropteroate synthase: folP (CDO52_13450), folP (CDO52_25775).
6-Hydroxymethyl-7,8-dihydropterin diphosphate => Dihydropteroate. 6-Hydroxymethyl-7,8-dihydropterin diphosphate + 4-Aminobenzoate <=> Diphosphate + Dihydropteroate (R03067, EC 2.5.1.15). Catalysed by dihydropteroate synthase: folP.
Dihydropteroate => Dihydrofolate. ATP + Dihydropteroate + L-Glutamate <=> ADP + Orthophosphate + Dihydrofolate (R02237, EC 6.3.2.12, 6.3.2.17). Catalysed by dihydrofolate synthase / folylpolyglutamate synthase: CDO52_20310, CDO52_20315.
D-Glucose 1-phosphate => UDP-glucose. UTP + D-Glucose 1-phosphate <=> Diphosphate + UDP-glucose (R00289, EC 2.7.7.9). Catalysed by UTP--glucose-1-phosphate uridylyltransferase: galU (CDO52_06230).
UDP-glucose => UDP-glucuronate. UDP-glucose + H2O + 2 NAD+ <=> UDP-glucuronate + 2 NADH + 2 H+ (R00286, EC 1.1.1.22). Catalysed by UDPglucose 6-dehydrogenase: CDO52_24425.
2-Oxo-3-hydroxy-4-phosphobutanoate <=> O-Phospho-4-hydroxy-L-threonine. O-Phospho-4-hydroxy-L-threonine + 2-Oxoglutarate <=> 2-Oxo-3-hydroxy-4-phosphobutanoate + L-Glutamate (R05085, EC 2.6.1.52). Catalysed by phosphoserine aminotransferase: CDO52_05205.
Pyridoxine phosphate => Pyridoxal phosphate. Pyridoxine phosphate + Oxygen <=> Hydrogen peroxide + Pyridoxal phosphate (R00278, EC 1.4.3.5). Catalysed by pyridoxamine 5'-phosphate oxidase: pdxH (CDO52_05215).
(2S)-2-Phospholactate => (2S)-Lactyl-2-diphospho-5'-guanosine. (2S)-2-Phospholactate + GTP <=> (2S)-Lactyl-2-diphospho-5'-guanosine + Diphosphate (R09397, EC 2.7.7.68). Catalysed by 2-phospho-L-lactate/phosphoenolpyruvate guanylyltransferase: cofC (CDO52_22350).
(2S)-Lactyl-2-diphospho-5'-guanosine + 7,8-Didemethyl-8-hydroxy-5-deazariboflavin => Coenzyme F420-0. 7,8-Didemethyl-8-hydroxy-5-deazariboflavin + (2S)-Lactyl-2-diphospho-5'-guanosine <=> Coenzyme F420-0 + GMP (R09398, EC 2.7.8.28). Catalysed by LPPG:FO 2-phospho-L-lactate transferase: CDO52_24245.
6-Amino-6-deoxyfutalosine => Futalosine. 6-Amino-6-deoxyfutalosine + H2O <=> Futalosine + Ammonia (R10695, EC 3.5.4.40). Catalysed by aminodeoxyfutalosine deaminase: CDO52_03270.
3-Aminopropanal => beta-Alanine. 3-Aminopropanal + NAD+ + H2O <=> beta-Alanine + NADH + H+ (R00904, EC 1.2.1.3). Catalysed by aldehyde dehydrogenase (NAD+): CDO52_09380, CDO52_12240, CDO52_20410, CDO52_21160.
8-Amino-7-(carboxyamino)nonanoate => Dethiobiotin. 8-Amino-7-(carboxyamino)nonanoate + ATP <=> Dethiobiotin + ADP + Orthophosphate (R12934, EC 6.3.3.3). Catalysed by dethiobiotin synthetase: CDO52_21230.
L-Glutamate => gamma-L-Glutamyl-L-cysteine. ATP + L-Glutamate + L-Cysteine <=> ADP + Orthophosphate + gamma-L-Glutamyl-L-cysteine (R00894, EC 6.3.2.2). Catalysed by glutamate---cysteine ligase: egtA (CDO52_21020).
2-Methyl-6-solanyl-1,4-benzoquinol => Plastoquinol-9. S-Adenosyl-L-methionine + 2-Methyl-6-solanyl-1,4-benzoquinol <=> S-Adenosyl-L-homocysteine + Plastoquinol-9 (R10709, EC 2.1.1.295). Catalysed by MPBQ/MSBQ methyltransferase: CDO52_13170.
D-Ribose 5-phosphate + D-Glyceraldehyde 3-phosphate + L-Glutamine => Pyridoxal phosphate. D-Ribose 5-phosphate + D-Glyceraldehyde 3-phosphate + L-Glutamine <=> Pyridoxal phosphate + L-Glutamate + 3 H2O + Orthophosphate (R10089, EC 4.3.3.6). Catalysed by pyridoxal 5'-phosphate synthase pdxS subunit: CDO52_19295; pyridoxal 5'-phosphate synthase pdxT subunit: CDO52_19290.
7,8-Dihydroneopterin 3'-triphosphate => 7,8-Dihydroneopterin. 7,8-Dihydroneopterin 3'-triphosphate + 3 H2O <=> 7,8-Dihydroneopterin + 3 Orthophosphate (R04620, EC 3.1.3.1). Catalysed by alkaline phosphatase D: CDO52_01600, CDO52_06710.
Chorismate => 4-Amino-4-deoxychorismate. Chorismate + L-Glutamine <=> 4-Amino-4-deoxychorismate + L-Glutamate (R01716, EC 2.6.1.85). Catalysed by para-aminobenzoate synthetase: pabB (CDO52_15350), pabB (CDO52_20865).
2-Methyl-6-phytylquinol => 2,3-Dimethyl-5-phytylquinol. 2-Methyl-6-phytylquinol + S-Adenosyl-L-methionine <=> 2,3-Dimethyl-5-phytylquinol + S-Adenosyl-L-homocysteine (R07501, EC 2.1.1.295). Catalysed by MPBQ/MSBQ methyltransferase: CDO52_13170.
Phylloquinone => Phylloquinol. Phylloquinone + NADH + H+ <=> Phylloquinol + NAD+ (R03816, EC 1.6.5.2). Catalysed by NAD(P)H dehydrogenase (quinone): CDO52_25995; NAD(P)H dehydrogenase (quinone): wrbA (CDO52_02345); NAD(P)H dehydrogenase (quinone): CDO52_11745, CDO52_16715.
Heme => Heme O. Heme + H2O + trans,trans-Farnesyl diphosphate <=> Heme O + Diphosphate (R07411, EC 2.5.1.141). Catalysed by heme o synthase: CDO52_18710.
Heme O => Heme A. Heme O + H2O + 2 Acceptor <=> Heme A + 2 Reduced acceptor (R07412, EC 1.17.99.9). Catalysed by heme a synthase: CDO52_18700.
GTP => 7,8-Dihydroneopterin 3'-triphosphate. GTP + H2O <=> 7,8-Dihydroneopterin 3'-triphosphate + Formate (R00424, EC 3.5.4.16). Catalysed by GTP cyclohydrolase IA: folE (CDO52_25780).
4-Methyl-5-(2-phosphooxyethyl)thiazole + 4-Amino-5-hydroxymethyl-2-methylpyrimidine diphosphate => Thiamin monophosphate. 4-Amino-5-hydroxymethyl-2-methylpyrimidine diphosphate + 4-Methyl-5-(2-phosphooxyethyl)thiazole <=> Diphosphate + Thiamin monophosphate (R03223, EC 2.5.1.3). Catalysed by thiamine-phosphate pyrophosphorylase: CDO52_11740.
Menaquinone => Menaquinol. Menaquinone + H+ + NADH <=> Menaquinol + NAD+ (R02964, EC 1.6.5.2). Catalysed by NAD(P)H dehydrogenase (quinone): CDO52_25995; NAD(P)H dehydrogenase (quinone): wrbA; NAD(P)H dehydrogenase (quinone): CDO52_11745, CDO52_16715.
NAD+ => NADP+. ATP + NAD+ <=> ADP + NADP+ (R00104, EC 2.7.1.23). Catalysed by NAD+ kinase: CDO52_18930.
Tetrahydrofolate <=> THF-L-glutamate. ATP + Tetrahydrofolate + L-Glutamate <=> ADP + Orthophosphate + THF-L-glutamate (R00942, EC 6.3.2.17). Catalysed by dihydrofolate synthase / folylpolyglutamate synthase: CDO52_20310, CDO52_20315.
Thiamine => 5-(2-Hydroxyethyl)-4-methylthiazole + 4-Amino-5-hydroxymethyl-2-methylpyrimidine. Thiamine + H2O <=> 4-Amino-5-hydroxymethyl-2-methylpyrimidine + 5-(2-Hydroxyethyl)-4-methylthiazole + H+ (R02133, EC 3.5.99.2). Catalysed by thiaminase (transcriptional activator TenA): CDO52_02540.
4-Amino-5-hydroxymethyl-2-methylpyrimidine => 4-Amino-2-methyl-5-(phosphooxymethyl)pyrimidine. ATP + 4-Amino-5-hydroxymethyl-2-methylpyrimidine <=> ADP + 4-Amino-2-methyl-5-(phosphooxymethyl)pyrimidine (R03471, EC 2.7.1.49). Catalysed by hydroxymethylpyrimidine/phosphomethylpyrimidine kinase: thiD.
Enzyme N6-(dihydrolipoyl)lysine <=> Enzyme N6-(lipoyl)lysine. Enzyme N6-(dihydrolipoyl)lysine + NAD+ <=> Enzyme N6-(lipoyl)lysine + NADH + H+ (R07618, EC 1.8.1.4). Catalysed by dihydrolipoyl dehydrogenase: lpdA (CDO52_03310), lpdA (CDO52_11360).
L-Methionine => S-Adenosyl-L-methionine. Orthophosphate + Diphosphate + S-Adenosyl-L-methionine <=> ATP + L-Methionine + H2O (R00177, EC 2.5.1.6). Catalysed by S-adenosylmethionine synthetase: CDO52_11830.
Nicotinamide => Nicotinate. Nicotinamide + H2O <=> Nicotinate + Ammonia (R01268, EC 3.5.1.19). Catalysed by nicotinamidase/pyrazinamidase: CDO52_22940.
Nicotinate => Nicotinate D-ribonucleotide. Nicotinate D-ribonucleotide + Diphosphate + ADP + Orthophosphate <=> Nicotinate + 5-Phospho-alpha-D-ribose 1-diphosphate + ATP + H2O + H+ (R01724, EC 6.3.4.21). Catalysed by nicotinate phosphoribosyltransferase: CDO52_22935.
Cob(I)alamin => Cobamide coenzyme. ATP + Cob(I)alamin <=> Triphosphate + Cobamide coenzyme (R01492, EC 2.5.1.17). Catalysed by cob(I)alamin adenosyltransferase: CDO52_23110; cob(I)alamin adenosyltransferase: cobO.
L-Cysteine => [Enzyme]-S-sulfanylcysteine. [Enzyme]-cysteine + L-Cysteine <=> [Enzyme]-S-sulfanylcysteine + L-Alanine (R07460, EC 2.8.1.7). Catalysed by cysteine desulfurase: CDO52_22610.
THF-polyglutamate <=> THF-polyglutamate. ATP + THF-polyglutamate(n) + L-Glutamate <=> ADP + Orthophosphate + THF-polyglutamate(n+1) (R04241, EC 6.3.2.17). Catalysed by dihydrofolate synthase / folylpolyglutamate synthase: CDO52_20310, CDO52_20315.

[Other genes on the map]
folK (CDO52_25760): 2-amino-4-hydroxy-6-hydroxymethyldihydropteridine diphosphokinase [K00950; EC 2.7.6.3]

[Modules complete in this genome]
Adenine ribonucleotide biosynthesis, IMP => ADP,ATP (M00049)
Pyrimidine ribonucleotide biosynthesis, UMP => UDP/UTP,CDP/CTP (M00052)
C1-unit interconversion, prokaryotes (M00140)
Pantothenate biosynthesis, valine/L-aspartate => pantothenate (M00119)
Coenzyme A biosynthesis, pantothenate => CoA (M00120)
Cobalamin biosynthesis, cobyrinate a,c-diamide => cobalamin (M00122)
Siroheme biosynthesis, glutamyl-tRNA => siroheme (M00846)
Lipoic acid biosynthesis, plants and bacteria, octanoyl-ACP => dihydrolipoyl-E2/H (M00881)
Heme biosynthesis, bacteria, glutamyl-tRNA => coproporphyrin III => heme (M00926)
Pyridoxal phosphate biosynthesis, R5P + glyceraldehyde-3P + glutamine => pyridoxal-P (M00916)
